Limonene and pinene degradation in Veillonella parvula (metagenomic species pangenome msp_0313)
Subsystem of Gut microbiome atlas model msp_0313, a genome-scale metabolic model of Veillonella parvula (metagenomic species pangenome msp_0313). It holds 3 reactions.
The model file names no subsystems; reactions are grouped by the subsystem or pathway that their identifiers have in BiGG, VMH, KEGG or MetaCyc, so a group may be only a fragment of its pathway.

reaction | equation | compartment | EC | gene rule | PMID
Aldehyde:NAD+ oxidoreductase | H2O + NAD + Perillaldehyde => NADH + 2 H+ + Perillic acid | cytosol | 1.2.1.3 | - | -
cis-2-Methyl-5-isopropylhexa-2,5-dienoyl-CoA hydro-lyase | H2O + cis-2-Methyl-5-isopropylhexa-2,5-dienoyl-CoA <=> 3-Hydroxy-2,6-dimethyl-5-methylene-heptanoyl-CoA | cytosol | 4.2.1.17 | - | -
trans-2-Methyl-5-isopropylhexa-2,5-dienoyl-CoA hydro-lyase | H2O + trans-2-Methyl-5-isopropylhexa-2,5-dienoyl-CoA <=> 3-Hydroxy-2,6-dimethyl-5-methylene-heptanoyl-CoA | cytosol | 4.2.1.17 | - | -